AGORA2 Escherichia coli P0302308 10: Transport, periplasmatic (part 2 of 5)
Organism: Escherichia coli P0302308 10
1137 reactions.

213. Glucuronate transport in via proton symport AM1c-glucuronide (cyclosporine), periplasmatic
   AM1c-glucuronide (cyclosporine) [periplasm] + H+ [periplasm] → AM1c-glucuronide (cyclosporine) [cytosol] + H+ [cytosol]

214. N-(4-Hydroxyphenyl)Propanamide Glucuronide (AM5 Glucuronide) diffusion extracellular to periplasm
   N-(4-Hydroxyphenyl)Propanamide Glucuronide (AM5 Glucuronide) [extracellular space] ⇌ N-(4-Hydroxyphenyl)Propanamide Glucuronide (AM5 Glucuronide) [periplasm]

215. Glucuronate transport in via proton symport N-(4-Hydroxyphenyl)Propanamide Glucuronide (AM5 Glucuronide), periplasmatic
   N-(4-Hydroxyphenyl)Propanamide Glucuronide (AM5 Glucuronide) [periplasm] + H+ [periplasm] → N-(4-Hydroxyphenyl)Propanamide Glucuronide (AM5 Glucuronide) [cytosol] + H+ [cytosol]

216. beta-glucuronidase reaction product export N-(4-Hydroxyphenyl)Propanamide (AM5), periplasmatic
   N-(4-Hydroxyphenyl)Propanamide (AM5) [cytosol] → N-(4-Hydroxyphenyl)Propanamide (AM5) [periplasm]

217. N-(4-Hydroxyphenyl)Propanamide (AM5) diffusion extracellular to periplasm
   N-(4-Hydroxyphenyl)Propanamide (AM5) [extracellular space] ⇌ N-(4-Hydroxyphenyl)Propanamide (AM5) [periplasm]

218. Desmethylnoralfentanil Glucuronide (AM6 Glucuronide) diffusion extracellular to periplasm
   Desmethylnoralfentanil Glucuronide (AM6 Glucuronide) [extracellular space] ⇌ Desmethylnoralfentanil Glucuronide (AM6 Glucuronide) [periplasm]

219. Glucuronate transport in via proton symport Desmethylnoralfentanil Glucuronide (AM6 Glucuronide), periplasmatic
   Desmethylnoralfentanil Glucuronide (AM6 Glucuronide) [periplasm] + H+ [periplasm] → Desmethylnoralfentanil Glucuronide (AM6 Glucuronide) [cytosol] + H+ [cytosol]

220. beta-glucuronidase reaction product export Desmethylnoralfentanil (AM6), periplasmatic
   Desmethylnoralfentanil (AM6) [cytosol] → Desmethylnoralfentanil (AM6) [periplasm]

221. Desmethylnoralfentanil (AM6) diffusion extracellular to periplasm
   Desmethylnoralfentanil (AM6) [extracellular space] ⇌ Desmethylnoralfentanil (AM6) [periplasm]

222. Carboxylamiodarone Glucuronide (M19) diffusion extracellular to periplasm
   Carboxylamiodarone Glucuronide (M19) [extracellular space] ⇌ Carboxylamiodarone Glucuronide (M19) [periplasm]

223. Glucuronate transport in via proton symport Carboxylamiodarone Glucuronide (M19), periplasmatic
   Carboxylamiodarone Glucuronide (M19) [periplasm] + H+ [periplasm] → Carboxylamiodarone Glucuronide (M19) [cytosol] + H+ [cytosol]

224. beta-glucuronidase reaction product export Carboxylamiodarone (M12), periplasmatic
   Carboxylamiodarone (M12) [cytosol] → Carboxylamiodarone (M12) [periplasm]

225. Carboxylamiodarone (M12) diffusion extracellular to periplasm
   Carboxylamiodarone (M12) [extracellular space] ⇌ Carboxylamiodarone (M12) [periplasm]

226. Amiodarone Glucuronide (M16) diffusion extracellular to periplasm
   Amiodarone Glucuronide (M16) [extracellular space] ⇌ Amiodarone Glucuronide (M16) [periplasm]

227. Glucuronate transport in via proton symport Amiodarone Glucuronide (M16), periplasmatic
   Amiodarone Glucuronide (M16) [periplasm] + H+ [periplasm] → Amiodarone Glucuronide (M16) [cytosol] + H+ [cytosol]

228. beta-glucuronidase reaction product export Amiodarone, periplasmatic
   Amiodarone [cytosol] → Amiodarone [periplasm]

229. Amiodarone diffusion extracellular to periplasm
   Amiodarone [extracellular space] ⇌ Amiodarone [periplasm]

230. Amantadine M6 Glucuronide diffusion extracellular to periplasm
   Amantadine M6 Glucuronide [extracellular space] ⇌ Amantadine M6 Glucuronide [periplasm]

231. Glucuronate transport in via proton symport Amantadine M6 Glucuronide, periplasmatic
   Amantadine M6 Glucuronide [periplasm] + H+ [periplasm] → Amantadine M6 Glucuronide [cytosol] + H+ [cytosol]

232. beta-glucuronidase reaction product export Oxidation Product Of M3 M6, periplasmatic
   Oxidation Product Of M3 M6 [cytosol] → Oxidation Product Of M3 M6 [periplasm]

233. Oxidation Product Of M3 M6 diffusion extracellular to periplasm
   Oxidation Product Of M3 M6 [extracellular space] ⇌ Oxidation Product Of M3 M6 [periplasm]

234. 4-Aminobenzoylglycine Glucuronide diffusion extracellular to periplasm
   4-Aminobenzoylglycine Glucuronide [extracellular space] ⇌ 4-Aminobenzoylglycine Glucuronide [periplasm]

235. Glucuronate transport in via proton symport 4-Aminobenzoylglycine Glucuronide, periplasmatic
   4-Aminobenzoylglycine Glucuronide [periplasm] + H+ [periplasm] → 4-Aminobenzoylglycine Glucuronide [cytosol] + H+ [cytosol]

236. beta-glucuronidase reaction product export 4-Aminobenzoylglycine, periplasmatic
   4-Aminobenzoylglycine [cytosol] → 4-Aminobenzoylglycine [periplasm]

237. 4-Aminobenzoylglycine diffusion extracellular to periplasm
   4-Aminobenzoylglycine [extracellular space] ⇌ 4-Aminobenzoylglycine [periplasm]

238. 7-Amino Nitrozepam diffusion extracellular to periplasm
   7-Amino Nitrozepam [extracellular space] ⇌ 7-Amino Nitrozepam [periplasm]

239. L-arabinose diffusion extracellular to periplasm
   L-arabinose [extracellular space] ⇌ L-arabinose [periplasm]

240. L-arabinose transport via ABC system, periplasmatic, EC 3.6.3.17
   L-arabinose [periplasm] + ATP [cytosol] + H2O [cytosol] → ADP [cytosol] + L-arabinose [cytosol] + H+ [cytosol] + phosphate [cytosol]

241. Arbutin diffusion extracellular to periplasm
   Arbutin [extracellular space] ⇌ Arbutin [periplasm]

242. arbutin transport via PEP:Pyr PTS, periplasmatic
   Arbutin [periplasm] + Phosphoenolpyruvate [cytosol] → Arbutin 6-phosphate [cytosol] + Pyruvate [cytosol]

243. L-arginine diffusion extracellular to periplasm
   L-arginine [extracellular space] ⇌ L-arginine [periplasm]

244. Y+Lat2 Utilized Transport, periplasmatic
   L-arginine [periplasm] + Ornithine [cytosol] ⇌ L-arginine [cytosol] + Ornithine [periplasm]

245. ornithine transport via ABC system, periplasmatic, EC 3.6.3.21
   ATP [cytosol] + H2O [cytosol] + Ornithine [periplasm] → ADP [cytosol] + H+ [cytosol] + Ornithine [cytosol] + phosphate [cytosol]

246. putrescine/ornithine antiporter, periplasmatic
   Ornithine [cytosol] + Putrescine [periplasm] ⇌ Ornithine [periplasm] + Putrescine [cytosol]

247. Ornithine diffusion extracellular to periplasm
   Ornithine [extracellular space] ⇌ Ornithine [periplasm]

248. putrescine excretion (cytosol to extracellular), periplasmatic
   Putrescine [cytosol] → Putrescine [periplasm]

249. Putrescine-ABC transport, periplasmatic, EC 3.6.3.31
   ATP [cytosol] + H2O [cytosol] + Putrescine [periplasm] → ADP [cytosol] + H+ [cytosol] + phosphate [cytosol] + Putrescine [cytosol]

250. putrescine transport in via proton symport, periplasmatic
   H+ [periplasm] + Putrescine [periplasm] → H+ [cytosol] + Putrescine [cytosol]

251. Putrescine diffusion extracellular to periplasm
   Putrescine [extracellular space] ⇌ Putrescine [periplasm]

252. L-asparagine diffusion extracellular to periplasm
   L-asparagine [extracellular space] ⇌ L-asparagine [periplasm]

253. L-asparagine reversible transport via proton symport, periplasmatic
   L-asparagine [periplasm] + H+ [periplasm] ⇌ L-asparagine [cytosol] + H+ [cytosol]

254. arsenite diffusion extracellular to periplasm
   arsenite [extracellular space] ⇌ arsenite [periplasm]

255. arsenite transport via diffusion, periplasmatic
   arsenite [periplasm] ⇌ arsenite [cytosol]

256. arsenate diffusion extracellular to periplasm
   arsenate [extracellular space] ⇌ arsenate [periplasm]

257. Arsenate transport via permease, periplasmatic
   arsenate [periplasm] ⇌ arsenate [cytosol]

258. L-aspartate diffusion extracellular to periplasm
   L-aspartate [extracellular space] ⇌ L-aspartate [periplasm]

259. L-aspartate transport via ABC system, periplasmatic, EC 3.6.3.21
   L-aspartate [periplasm] + ATP [cytosol] + H2O [cytosol] → ADP [cytosol] + L-aspartate [cytosol] + H+ [cytosol] + phosphate [cytosol]

260. Aspartate transport via proton symport (2 H) irreversible, periplasmatic
   L-aspartate [periplasm] + 2 H+ [periplasm] → L-aspartate [cytosol] + 2 H+ [cytosol]

261. L-asparate transport via proton symport (3 H), periplasmatic
   L-aspartate [periplasm] + 3 H+ [periplasm] → L-aspartate [cytosol] + 3 H+ [cytosol]

262. beta-glucuronidase reaction product export atorvastatin-acid, periplasmatic
   atorvastatin-acid [cytosol] → atorvastatin-acid [periplasm]

263. atorvastatin-acid diffusion extracellular to periplasm
   atorvastatin-acid [extracellular space] ⇌ atorvastatin-acid [periplasm]

264. atorvastatin-acyl-glucuronide / G2 diffusion extracellular to periplasm
   atorvastatin-acyl-glucuronide / G2 [extracellular space] ⇌ atorvastatin-acyl-glucuronide / G2 [periplasm]

265. Glucuronate transport in via proton symport atorvastatin-acyl-glucuronide / G2, periplasmatic
   atorvastatin-acyl-glucuronide / G2 [periplasm] + H+ [periplasm] → atorvastatin-acyl-glucuronide / G2 [cytosol] + H+ [cytosol]

266. atorvastatin-ether-glucuronide -G1 diffusion extracellular to periplasm
   atorvastatin-ether-glucuronide -G1 [extracellular space] ⇌ atorvastatin-ether-glucuronide -G1 [periplasm]

267. Glucuronate transport in via proton symport atorvastatin-ether-glucuronide -G1, periplasmatic
   atorvastatin-ether-glucuronide -G1 [periplasm] + H+ [periplasm] → atorvastatin-ether-glucuronide -G1 [cytosol] + H+ [cytosol]

268. atorvastatin-lactone-ether-glucuronide / G3 diffusion extracellular to periplasm
   atorvastatin-lactone-ether-glucuronide / G3 [extracellular space] ⇌ atorvastatin-lactone-ether-glucuronide / G3 [periplasm]

269. Glucuronate transport in via proton symport atorvastatin-lactone-ether-glucuronide / G3, periplasmatic
   atorvastatin-lactone-ether-glucuronide / G3 [periplasm] + H+ [periplasm] → atorvastatin-lactone-ether-glucuronide / G3 [cytosol] + H+ [cytosol]

270. beta-glucuronidase reaction product export atorvastatin-lactone, periplasmatic
   atorvastatin-lactone [cytosol] → atorvastatin-lactone [periplasm]

271. atorvastatin-lactone diffusion extracellular to periplasm
   atorvastatin-lactone [extracellular space] ⇌ atorvastatin-lactone [periplasm]

272. Bis-(P-Hydroxy-Phenyl)-Pyridyl-2-Methane Glucuronide diffusion extracellular to periplasm
   Bis-(P-Hydroxy-Phenyl)-Pyridyl-2-Methane Glucuronide [extracellular space] ⇌ Bis-(P-Hydroxy-Phenyl)-Pyridyl-2-Methane Glucuronide [periplasm]

273. Glucuronate transport in via proton symport Bis-(P-Hydroxy-Phenyl)-Pyridyl-2-Methane Glucuronide, periplasmatic
   Bis-(P-Hydroxy-Phenyl)-Pyridyl-2-Methane Glucuronide [periplasm] + H+ [periplasm] → Bis-(P-Hydroxy-Phenyl)-Pyridyl-2-Methane Glucuronide [cytosol] + H+ [cytosol]

274. beta-glucuronidase reaction product export (Bis-(P-Hydroxyphenyl)-Pyridyl-2-Methane, periplasmatic
   (Bis-(P-Hydroxyphenyl)-Pyridyl-2-Methane [cytosol] → (Bis-(P-Hydroxyphenyl)-Pyridyl-2-Methane [periplasm]

275. (Bis-(P-Hydroxyphenyl)-Pyridyl-2-Methane diffusion extracellular to periplasm
   (Bis-(P-Hydroxyphenyl)-Pyridyl-2-Methane [extracellular space] ⇌ (Bis-(P-Hydroxyphenyl)-Pyridyl-2-Methane [periplasm]

276. beta-glucuronidase reaction product export BILR 355, periplasmatic
   BILR 355 [cytosol] → BILR 355 [periplasm]

277. BILR 355 diffusion extracellular to periplasm
   BILR 355 [extracellular space] ⇌ BILR 355 [periplasm]

278. BILR M10 diffusion extracellular to periplasm
   BILR M10 [extracellular space] ⇌ BILR M10 [periplasm]

279. Glucuronate transport in via proton symport BILR M10, periplasmatic
   BILR M10 [periplasm] + H+ [periplasm] → BILR M10 [cytosol] + H+ [cytosol]

280. BILR M12 diffusion extracellular to periplasm
   BILR M12 [extracellular space] ⇌ BILR M12 [periplasm]

281. Glucuronate transport in via proton symport BILR M12, periplasmatic
   BILR M12 [periplasm] + H+ [periplasm] → BILR M12 [cytosol] + H+ [cytosol]

282. beta-glucuronidase reaction product export BILR M14, periplasmatic
   BILR M14 [cytosol] → BILR M14 [periplasm]

283. BILR M14 diffusion extracellular to periplasm
   BILR M14 [extracellular space] ⇌ BILR M14 [periplasm]

284. BILR M15 diffusion extracellular to periplasm
   BILR M15 [extracellular space] ⇌ BILR M15 [periplasm]

285. Glucuronate transport in via proton symport BILR M15, periplasmatic
   BILR M15 [periplasm] + H+ [periplasm] → BILR M15 [cytosol] + H+ [cytosol]

286. BILR M16 diffusion extracellular to periplasm
   BILR M16 [extracellular space] ⇌ BILR M16 [periplasm]

287. Glucuronate transport in via proton symport BILR M16, periplasmatic
   BILR M16 [periplasm] + H+ [periplasm] → BILR M16 [cytosol] + H+ [cytosol]

288. beta-glucuronidase reaction product export BILR M7, periplasmatic
   BILR M7 [cytosol] → BILR M7 [periplasm]

289. BILR M7 diffusion extracellular to periplasm
   BILR M7 [extracellular space] ⇌ BILR M7 [periplasm]

290. Bosentan Glucuronide diffusion extracellular to periplasm
   Bosentan Glucuronide [extracellular space] ⇌ Bosentan Glucuronide [periplasm]

291. Glucuronate transport in via proton symport Bosentan Glucuronide, periplasmatic
   Bosentan Glucuronide [periplasm] + H+ [periplasm] → Bosentan Glucuronide [cytosol] + H+ [cytosol]

292. beta-glucuronidase reaction product export Bosentan, periplasmatic
   Bosentan [cytosol] → Bosentan [periplasm]

293. Bosentan diffusion extracellular to periplasm
   Bosentan [extracellular space] ⇌ Bosentan [periplasm]

294. Biotin diffusion extracellular to periplasm
   Biotin [extracellular space] ⇌ Biotin [periplasm]

295. Biotin uptake via permease (reversible), periplasmatic
   Biotin [periplasm] ⇌ Biotin [cytosol]

296. butanesulfonate diffusion extracellular to periplasm
   butanesulfonate [extracellular space] ⇌ butanesulfonate [periplasm]

297. butanesulfonate transport via ABC system, periplasmatic
   ATP [cytosol] + butanesulfonate [periplasm] + H2O [cytosol] → ADP [cytosol] + butanesulfonate [cytosol] + H+ [cytosol] + phosphate [cytosol]

298. Benzamide transport via proton symport, periplasm
   Benzamide [periplasm] + H+ [periplasm] ⇌ Benzamide [cytosol] + H+ [cytosol]

299. Benzoic Acid Glucuronide diffusion extracellular to periplasm
   Benzoic Acid Glucuronide [extracellular space] ⇌ Benzoic Acid Glucuronide [periplasm]

300. Glucuronate transport in via proton symport Benzoic Acid Glucuronide, periplasmatic
   Benzoic Acid Glucuronide [periplasm] + H+ [periplasm] → Benzoic Acid Glucuronide [cytosol] + H+ [cytosol]

301. beta-glucuronidase reaction product export Benzoate, periplasmatic
   benzoate [cytosol] → benzoate [periplasm]

302. benzoate diffusion extracellular to periplasm
   benzoate [extracellular space] ⇌ benzoate [periplasm]

303. chenodeoxycholate diffusion extracellular to periplasm
   chenodeoxycholate [extracellular space] ⇌ chenodeoxycholate [periplasm]

304. Bile acid transport, chenodeoxycholate, periplasmatic
   chenodeoxycholate [periplasm] + H+ [periplasm] ⇌ chenodeoxycholate [cytosol] + H+ [cytosol]

305. calcium(2+) diffusion extracellular to periplasm, EC 3.6.3.8
   calcium(2+) [extracellular space] ⇌ calcium(2+) [periplasm]

306. Calcium transport via proton antiport, irreversible, periplasmatic
   calcium(2+) [periplasm] + H+ [cytosol] → calcium(2+) [cytosol] + H+ [periplasm]

307. S-carboxy ibuprofen glucuronide diffusion extracellular to periplasm
   S-carboxy ibuprofen glucuronide [extracellular space] ⇌ S-carboxy ibuprofen glucuronide [periplasm]

308. Glucuronate transport in via proton symport (in),S-carboxy ibuprofen glucuronide, periplasmatic
   S-carboxy ibuprofen glucuronide [periplasm] + H+ [periplasm] → S-carboxy ibuprofen glucuronide [cytosol] + H+ [cytosol]

309. beta-glucuronidase reaction product export,S-carboxy ibuprofen, periplasmatic
   S-carboxy ibuprofen [cytosol] → S-carboxy ibuprofen [periplasm]

310. S-carboxy ibuprofen diffusion extracellular to periplasm
   S-carboxy ibuprofen [extracellular space] ⇌ S-carboxy ibuprofen [periplasm]

311. Cob(I)alamin diffusion extracellular to periplasm
   Cob(I)alamin [extracellular space] ⇌ Cob(I)alamin [periplasm]

312. Cob(1)alamin transport via ABC system, periplasmatic, EC 3.6.3.33
   ATP [cytosol] + Cob(I)alamin [periplasm] + H2O [cytosol] → ADP [cytosol] + Cob(I)alamin [cytosol] + H+ [cytosol] + phosphate [cytosol]

313. Cobalamin secretion, periplasmatic
   Cob(I)alamin [cytosol] → Cob(I)alamin [periplasm]

314. Cob(II)alamin diffusion extracellular to periplasm
   Cob(II)alamin [extracellular space] ⇌ Cob(II)alamin [periplasm]

315. Cob(II)alamin transport via ABC system, periplasmatic
   ATP [cytosol] + Cob(II)alamin [periplasm] + H2O [cytosol] → ADP [cytosol] + Cob(II)alamin [cytosol] + H+ [cytosol] + phosphate [cytosol]

316. Carbamazepine Glucuronide diffusion extracellular to periplasm
   Carbamazepine Glucuronide [extracellular space] ⇌ Carbamazepine Glucuronide [periplasm]

317. Glucuronate transport in via proton symport Carbamazepine Glucuronide, periplasmatic
   Carbamazepine Glucuronide [periplasm] + H+ [periplasm] → Carbamazepine Glucuronide [cytosol] + H+ [cytosol]

318. beta-glucuronidase reaction product export Carbamazepine, periplasmatic
   Carbamazepine [cytosol] → Carbamazepine [periplasm]

319. Carbamazepine diffusion extracellular to periplasm
   Carbamazepine [extracellular space] ⇌ Carbamazepine [periplasm]

320. cadmium transport out via ABC system, periplasmatic
   ATP [cytosol] + Cadmium [cytosol] + H2O [cytosol] → ADP [cytosol] + Cadmium [periplasm] + H+ [cytosol] + phosphate [cytosol]

321. Cadmium diffusion extracellular to periplasm
   Cadmium [extracellular space] ⇌ Cadmium [periplasm]

322. CD6168 Glucuronide diffusion extracellular to periplasm
   CD6168 Glucuronide [extracellular space] ⇌ CD6168 Glucuronide [periplasm]

323. Glucuronate transport in via proton symport CD6168 Glucuronide, periplasmatic
   CD6168 Glucuronide [periplasm] + H+ [periplasm] → CD6168 Glucuronide [cytosol] + H+ [cytosol]

324. beta-glucuronidase reaction product export CD6168, periplasmatic
   CD6168 [cytosol] → CD6168 [periplasm]

325. CD6168 diffusion extracellular to periplasm
   CD6168 [extracellular space] ⇌ CD6168 [periplasm]

326. cellobiose diffusion extracellular to periplasm
   cellobiose [extracellular space] ⇌ cellobiose [periplasm]

327. cellobiose transport via PEPPyr PTS, periplasmatic
   cellobiose [periplasm] + Phosphoenolpyruvate [cytosol] → 6-Phospho-beta-D-glucosyl-(1,4)-D-glucose [cytosol] + Pyruvate [cytosol]

328. L-cysteinylglycine diffusion extracellular to periplasm
   L-cysteinylglycine [extracellular space] ⇌ L-cysteinylglycine [periplasm]

329. L-cysteinylglycine transport via ABC system, periplasmatic
   ATP [cytosol] + L-cysteinylglycine [periplasm] + H2O [cytosol] → ADP [cytosol] + L-cysteinylglycine [cytosol] + H+ [cytosol] + phosphate [cytosol]

330. Chloramphenicol 3-Glucuronide diffusion extracellular to periplasm
   Chloramphenicol 3-Glucuronide [extracellular space] ⇌ Chloramphenicol 3-Glucuronide [periplasm]

331. Glucuronate transport in via proton symport Chloramphenicol 3-Glucuronide, periplasmatic
   Chloramphenicol 3-Glucuronide [periplasm] + H+ [periplasm] → Chloramphenicol 3-Glucuronide [cytosol] + H+ [cytosol]

332. beta-glucuronidase reaction product export Chloramphenicol, periplasmatic
   Chloramphenicol [cytosol] → Chloramphenicol [periplasm]

333. Chloramphenicol diffusion extracellular to periplasm
   Chloramphenicol [extracellular space] ⇌ Chloramphenicol [periplasm]

334. Cholate diffusion extracellular to periplasm
   Cholate [extracellular space] ⇌ Cholate [periplasm]

335. Bile acid transport, cholate, periplasmatic
   Cholate [periplasm] + H+ [periplasm] ⇌ Cholate [cytosol] + H+ [cytosol]

336. Choline diffusion extracellular to periplasm
   Choline [extracellular space] ⇌ Choline [periplasm]

337. choline transport via proton symport, reversible, periplasmatic
   Choline [periplasm] + H+ [periplasm] ⇌ Choline [cytosol] + H+ [cytosol]

338. Citrate diffusion extracellular to periplasm
   Citrate [extracellular space] ⇌ Citrate [periplasm]

339. Citrate transport via succinate antiport, periplasmatic
   Citrate [periplasm] + Succinate [cytosol] ⇌ Citrate [cytosol] + Succinate [periplasm]

340. succinate transport via proton symport (2 H), periplasmatic
   2 H+ [periplasm] + Succinate [periplasm] → 2 H+ [cytosol] + Succinate [cytosol]

341. Succinate transport via diffusion, periplasmatic
   Succinate [cytosol] ⇌ Succinate [periplasm]

342. Succintate transport via proton symport (3 H), periplasmatic
   3 H+ [periplasm] + Succinate [periplasm] → 3 H+ [cytosol] + Succinate [cytosol]

343. Succinate diffusion extracellular to periplasm
   Succinate [extracellular space] ⇌ Succinate [periplasm]

344. iron (III) dicitrate transport via ABC system, periplasmatic
   ATP [cytosol] + 2 Citrate [periplasm] + Fe3+ [periplasm] + H2O [cytosol] → ADP [cytosol] + 2 Citrate [cytosol] + Fe3+ [cytosol] + H+ [cytosol] + phosphate [cytosol]

345. Carboxycelecoxib Glucuronide diffusion extracellular to periplasm
   Carboxycelecoxib Glucuronide [extracellular space] ⇌ Carboxycelecoxib Glucuronide [periplasm]

346. Glucuronate transport in via proton symport Carboxycelecoxib Glucuronide, periplasmatic
   Carboxycelecoxib Glucuronide [periplasm] + H+ [periplasm] → Carboxycelecoxib Glucuronide [cytosol] + H+ [cytosol]

347. beta-glucuronidase reaction product export Carboxycelecoxib, periplasmatic
   Carboxycelecoxib [cytosol] → Carboxycelecoxib [periplasm]

348. Carboxycelecoxib diffusion extracellular to periplasm
   Carboxycelecoxib [extracellular space] ⇌ Carboxycelecoxib [periplasm]

349. Celecoxib Glucuronide diffusion extracellular to periplasm
   Celecoxib Glucuronide [extracellular space] ⇌ Celecoxib Glucuronide [periplasm]

350. Glucuronate transport in via proton symport Celecoxib Glucuronide, periplasmatic
   Celecoxib Glucuronide [periplasm] + H+ [periplasm] → Celecoxib Glucuronide [cytosol] + H+ [cytosol]

351. beta-glucuronidase reaction product export Celecoxib, periplasmatic
   Celecoxib [cytosol] → Celecoxib [periplasm]

352. Celecoxib diffusion extracellular to periplasm
   Celecoxib [extracellular space] ⇌ Celecoxib [periplasm]

353. beta-glucuronidase reaction product export Clopidogrel Carboxylic Acid, periplasmatic
   Clopidogrel Carboxylic Acid [cytosol] → Clopidogrel Carboxylic Acid [periplasm]

354. Clopidogrel Carboxylic Acid diffusion extracellular to periplasm
   Clopidogrel Carboxylic Acid [extracellular space] ⇌ Clopidogrel Carboxylic Acid [periplasm]

355. Clopidogrel Acyl-Beta-D-Glucuronide diffusion extracellular to periplasm
   Clopidogrel Acyl-Beta-D-Glucuronide [extracellular space] ⇌ Clopidogrel Acyl-Beta-D-Glucuronide [periplasm]

356. Glucuronate transport in via proton symport Clopidogrel Acyl-Beta-D-Glucuronide, periplasmatic
   Clopidogrel Acyl-Beta-D-Glucuronide [periplasm] + H+ [periplasm] → Clopidogrel Acyl-Beta-D-Glucuronide [cytosol] + H+ [cytosol]

357. Chloride diffusion extracellular to periplasm
   Chloride [extracellular space] ⇌ Chloride [periplasm]

358. Major Facilitator(MFS) TCDB:2.A.1.14.6, periplasmatic
   Chloride [periplasm] ⇌ Chloride [cytosol]

359. carbon dioxide diffusion extracellular to periplasm
   CO2 [extracellular space] ⇌ CO2 [periplasm]

360. CO2 Transporter via Diffusion, periplasmatic
   CO2 [periplasm] ⇌ CO2 [cytosol]

361. Co2+ diffusion extracellular to periplasm
   Co2+ [extracellular space] ⇌ Co2+ [periplasm]

362. cobalt transport in/out via permease (no H+), periplasmatic
   Co2+ [cytosol] ⇌ Co2+ [periplasm]

363. L-Carnitine diffusion extracellular to periplasm
   L-Carnitine [extracellular space] ⇌ L-Carnitine [periplasm]

364. Carnitine/butyrobetaine antiporter, periplasmatic
   L-Carnitine [periplasm] + gamma-butyrobetaine [cytosol] ⇌ L-Carnitine [cytosol] + gamma-butyrobetaine [periplasm]

365. gamma-butyrobetaine diffusion extracellular to periplasm
   gamma-butyrobetaine [extracellular space] ⇌ gamma-butyrobetaine [periplasm]

366. beta-glucuronidase reaction product export cerivastatin-M1, periplasmatic
   cerivastatin-M1 [cytosol] → cerivastatin-M1 [periplasm]

367. cerivastatin-M1 diffusion extracellular to periplasm
   cerivastatin-M1 [extracellular space] ⇌ cerivastatin-M1 [periplasm]

368. beta-glucuronidase reaction product export cerivastatin-M23, periplasmatic
   cerivastatin-M23 [cytosol] → cerivastatin-M23 [periplasm]

369. cerivastatin-M23 diffusion extracellular to periplasm
   cerivastatin-M23 [extracellular space] ⇌ cerivastatin-M23 [periplasm]

370. cytosine diffusion extracellular to periplasm
   cytosine [extracellular space] ⇌ cytosine [periplasm]

371. cytosine transport in via proton symport, periplasmatic
   cytosine [periplasm] + H+ [periplasm] → cytosine [cytosol] + H+ [cytosol]

372. crotonobetaine diffusion extracellular to periplasm
   crotonobetaine [extracellular space] ⇌ crotonobetaine [periplasm]

373. Crotonobetaine transport, periplasmatic
   crotonobetaine [cytosol] → crotonobetaine [periplasm]

374. Cu2+ diffusion extracellular to periplasm
   Cu2+ [extracellular space] ⇌ Cu2+ [periplasm]

375. Copper transport via ABC system, periplasmatic
   ATP [cytosol] + Cu2+ [periplasm] + H2O [cytosol] → ADP [cytosol] + Cu2+ [cytosol] + H+ [cytosol] + phosphate [cytosol]

376. Copper export via ATPase, periplasmatic
   ATP [cytosol] + Cu2+ [cytosol] + H2O [cytosol] → ADP [cytosol] + Cu2+ [periplasm] + H+ [cytosol] + phosphate [cytosol]

377. cerivastatin-M1-glucuronide diffusion extracellular to periplasm
   cerivastatin-M1-glucuronide [extracellular space] ⇌ cerivastatin-M1-glucuronide [periplasm]

378. Glucuronate transport in via proton symport cerivastatin-M1-glucuronide, periplasmatic
   cerivastatin-M1-glucuronide [periplasm] + H+ [periplasm] → cerivastatin-M1-glucuronide [cytosol] + H+ [cytosol]

379. cerivastatin-M23-glucuronide diffusion extracellular to periplasm
   cerivastatin-M23-glucuronide [extracellular space] ⇌ cerivastatin-M23-glucuronide [periplasm]

380. Glucuronate transport in via proton symport cerivastatin-M23-glucuronide, periplasmatic
   cerivastatin-M23-glucuronide [periplasm] + H+ [periplasm] → cerivastatin-M23-glucuronide [cytosol] + H+ [cytosol]

381. Cyanate diffusion extracellular to periplasm
   Cyanate [extracellular space] ⇌ Cyanate [periplasm]

382. Cyanate transport via proton symport, periplasmatic
   Cyanate [periplasm] + H+ [periplasm] → Cyanate [cytosol] + H+ [cytosol]

383. Cytidine diffusion extracellular to periplasm
   Cytidine [extracellular space] ⇌ Cytidine [periplasm]

384. cytidine transport in via proton symport, periplasmatic
   Cytidine [periplasm] + H+ [periplasm] → Cytidine [cytosol] + H+ [cytosol]

385. Cytidine Transport in via Sodium Symport, periplasmatic
   Cytidine [periplasm] + Sodium [periplasm] → Cytidine [cytosol] + Sodium [cytosol]

386. Clonazepam diffusion extracellular to periplasm
   Clonazepam [extracellular space] ⇌ Clonazepam [periplasm]

387. Deaminated Amiodarone Glucuronide (M14) diffusion extracellular to periplasm
   Deaminated Amiodarone Glucuronide (M14) [extracellular space] ⇌ Deaminated Amiodarone Glucuronide (M14) [periplasm]

388. Glucuronate transport in via proton symport Deaminated Amiodarone Glucuronide (M14), periplasmatic
   Deaminated Amiodarone Glucuronide (M14) [periplasm] + H+ [periplasm] → Deaminated Amiodarone Glucuronide (M14) [cytosol] + H+ [cytosol]

389. beta-glucuronidase reaction product export Deaminated Amiodarone (M5), periplasmatic
   Deaminated Amiodarone (M5) [cytosol] → Deaminated Amiodarone (M5) [periplasm]

390. Deaminated Amiodarone (M5) diffusion extracellular to periplasm
   Deaminated Amiodarone (M5) [extracellular space] ⇌ Deaminated Amiodarone (M5) [periplasm]

391. 2-deoxyadenosine diffusion extracellular to periplasm
   2-deoxyadenosine [extracellular space] ⇌ 2-deoxyadenosine [periplasm]

392. deoxyadenosine transport in via proton symport reversible, periplasmatic
   2-deoxyadenosine [periplasm] + H+ [periplasm] ⇌ 2-deoxyadenosine [cytosol] + H+ [cytosol]

393. Diclofenac Acyl Glucuronide diffusion extracellular to periplasm
   Diclofenac Acyl Glucuronide [extracellular space] ⇌ Diclofenac Acyl Glucuronide [periplasm]

394. Glucuronate transport in via proton symport Diclofenac Acyl Glucuronide, periplasmatic
   Diclofenac Acyl Glucuronide [periplasm] + H+ [periplasm] → Diclofenac Acyl Glucuronide [cytosol] + H+ [cytosol]

395. beta-glucuronidase reaction product export Diclofenac, periplasmatic
   Diclofenac [cytosol] → Diclofenac [periplasm]

396. Diclofenac diffusion extracellular to periplasm
   Diclofenac [extracellular space] ⇌ Diclofenac [periplasm]

397. Deoxycytidine diffusion extracellular to periplasm
   Deoxycytidine [extracellular space] ⇌ Deoxycytidine [periplasm]

398. deoxycytidine transport in via proton symport reversible, periplasmatic
   Deoxycytidine [periplasm] + H+ [periplasm] ⇌ Deoxycytidine [cytosol] + H+ [cytosol]

399. Di-N-Desethylamiodarone Glucuronide Conjugate (DDEA_Glc)  diffusion extracellular to periplasm
   Di-N-Desethylamiodarone Glucuronide Conjugate (DDEA_Glc) [extracellular space] ⇌ Di-N-Desethylamiodarone Glucuronide Conjugate (DDEA_Glc) [periplasm]

400. Glucuronate transport in via proton symport Di-N-Desethylamiodarone Glucuronide Conjugate (DDEA_Glc), periplasmatic
   Di-N-Desethylamiodarone Glucuronide Conjugate (DDEA_Glc) [periplasm] + H+ [periplasm] → Di-N-Desethylamiodarone Glucuronide Conjugate (DDEA_Glc) [cytosol] + H+ [cytosol]

401. beta-glucuronidase reaction product export Di-N-Desethylamiodarone (DDEA), periplasmatic
   Di-N-Desethylamiodarone (DDEA) [cytosol] → Di-N-Desethylamiodarone (DDEA) [periplasm]

402. Di-N-Desethylamiodarone (DDEA)  diffusion extracellular to periplasm
   Di-N-Desethylamiodarone (DDEA) [extracellular space] ⇌ Di-N-Desethylamiodarone (DDEA) [periplasm]

403. Desmethylastemozole Glucuronide diffusion extracellular to periplasm
   Desmethylastemozole Glucuronide [extracellular space] ⇌ Desmethylastemozole Glucuronide [periplasm]

404. Glucuronate transport in via proton symport Desmethylastemozole Glucuronide, periplasmatic
   Desmethylastemozole Glucuronide [periplasm] + H+ [periplasm] → Desmethylastemozole Glucuronide [cytosol] + H+ [cytosol]

405. beta-glucuronidase reaction product export Desmethylastemizole, periplasmatic
   Desmethylastemizole [cytosol] → Desmethylastemizole [periplasm]

406. Desmethylastemizole diffusion extracellular to periplasm
   Desmethylastemizole [extracellular space] ⇌ Desmethylastemizole [periplasm]

407. Gemcitabine diffusion extracellular to periplasm
   Gemcitabine [extracellular space] ⇌ Gemcitabine [periplasm]

408. Cytidine Deaminase (Gemcitabine), periplasmatic
   Gemcitabine + H2O + H+ → 2,2-Difluorodeoxyuridine + Ammonium  (periplasm)

409. 2,2-Difluorodeoxyuridine diffusion extracellular to periplasm
   2,2-Difluorodeoxyuridine [extracellular space] ⇌ 2,2-Difluorodeoxyuridine [periplasm]

410. Deoxyguanosine diffusion extracellular to periplasm
   Deoxyguanosine [extracellular space] ⇌ Deoxyguanosine [periplasm]

411. deoxyguanosine transport in via proton symport, periplasmatic
   Deoxyguanosine [periplasm] + H+ [periplasm] → Deoxyguanosine [cytosol] + H+ [cytosol]

412. 5,6-Dihydro-5-fluorouracil diffusion extracellular to periplasm
   5,6-Dihydro-5-fluorouracil [extracellular space] ⇌ 5,6-Dihydro-5-fluorouracil [periplasm]

413. 5,6-Dihydro 5-Fluoro Uracil Transport via Faciliated Diffusion, periplasmatic
   5,6-Dihydro-5-fluorouracil [periplasm] ⇌ 5,6-Dihydro-5-fluorouracil [cytosol]

414. 2,3-dihydroxicinnamic acid diffusion extracellular to periplasm
   2,3-dihydroxicinnamic acid [extracellular space] ⇌ 2,3-dihydroxicinnamic acid [periplasm]

415. 2,3-dihydroxicinnamic acid transport in via proton symport reversible, periplasmatic
   2,3-dihydroxicinnamic acid [periplasm] + H+ [periplasm] ⇌ 2,3-dihydroxicinnamic acid [cytosol] + H+ [cytosol]

416. 3-(2,3-Dihydroxyphenyl)propanoate diffusion extracellular to periplasm
   3-(2,3-Dihydroxyphenyl)propanoate [extracellular space] ⇌ 3-(2,3-Dihydroxyphenyl)propanoate [periplasm]

417. 3-(2,3-Dihydroxyphenyl)propanoate transport in via proton symport reversible, periplasmatic
   3-(2,3-Dihydroxyphenyl)propanoate [periplasm] + H+ [periplasm] ⇌ 3-(2,3-Dihydroxyphenyl)propanoate [cytosol] + H+ [cytosol]

418. Digoxin 16-Glucuronide diffusion extracellular to periplasm
   Digoxin 16-Glucuronide [extracellular space] ⇌ Digoxin 16-Glucuronide [periplasm]

419. Glucuronate transport in via proton symport Digoxin 16-Glucuronide, periplasmatic
   Digoxin 16-Glucuronide [periplasm] + H+ [periplasm] → Digoxin 16-Glucuronide [cytosol] + H+ [cytosol]

420. beta-glucuronidase reaction product export Digoxin, periplasmatic
   Digoxin [cytosol] → Digoxin [periplasm]

421. Digoxin diffusion extracellular to periplasm
   Digoxin [extracellular space] ⇌ Digoxin [periplasm]

422. Deoxyinosine diffusion extracellular to periplasm
   Deoxyinosine [extracellular space] ⇌ Deoxyinosine [periplasm]

423. deoxyinosine transport in via proton symport, periplasmatic
   Deoxyinosine [periplasm] + H+ [periplasm] → Deoxyinosine [cytosol] + H+ [cytosol]

424. Deleobuvir Glucuronide diffusion extracellular to periplasm
   Deleobuvir Glucuronide [extracellular space] ⇌ Deleobuvir Glucuronide [periplasm]

425. Glucuronate transport in via proton symport Deleobuvir Glucuronide, periplasmatic
   Deleobuvir Glucuronide [periplasm] + H+ [periplasm] → Deleobuvir Glucuronide [cytosol] + H+ [cytosol]

426. beta-glucuronidase reaction product export Deleobuvir, periplasmatic
   Deleobuvir [cytosol] → Deleobuvir [periplasm]

427. Deleobuvir diffusion extracellular to periplasm
   Deleobuvir [extracellular space] ⇌ Deleobuvir [periplasm]

428. Dimethylamine diffusion extracellular to periplasm
   Dimethylamine [extracellular space] ⇌ Dimethylamine [periplasm]

429. Dimethylamine transport via proton symport, reversible, periplasmatic
   Dimethylamine [periplasm] + H+ [periplasm] ⇌ Dimethylamine [cytosol] + H+ [cytosol]

430. Dimethyl sulfoxide diffusion extracellular to periplasm
   Dimethyl sulfoxide [extracellular space] ⇌ Dimethyl sulfoxide [periplasm]

431. Dimethyl sulfide diffusion extracellular to periplasm
   Dimethyl sulfide [extracellular space] ⇌ Dimethyl sulfide [periplasm]

432. beta-glucuronidase reaction product export 5-O-Desmethyl Donepezil, periplasmatic
   5-O-Desmethyl Donepezil [cytosol] → 5-O-Desmethyl Donepezil [periplasm]

433. 5-O-Desmethyl Donepezil diffusion extracellular to periplasm
   5-O-Desmethyl Donepezil [extracellular space] ⇌ 5-O-Desmethyl Donepezil [periplasm]

434. beta-glucuronidase reaction product export 6-O-Desmethyldonepezil, periplasmatic
   6-O-Desmethyldonepezil [cytosol] → 6-O-Desmethyldonepezil [periplasm]

435. 6-O-Desmethyldonepezil diffusion extracellular to periplasm
   6-O-Desmethyldonepezil [extracellular space] ⇌ 6-O-Desmethyldonepezil [periplasm]

436. Donepezil Metabolite M11 diffusion extracellular to periplasm
   Donepezil Metabolite M11 [extracellular space] ⇌ Donepezil Metabolite M11 [periplasm]

437. Glucuronate transport in via proton symport Donepezil Metabolite M11, periplasmatic
   Donepezil Metabolite M11 [periplasm] + H+ [periplasm] → Donepezil Metabolite M11 [cytosol] + H+ [cytosol]

438. Donepezil Metabolite M12 diffusion extracellular to periplasm
   Donepezil Metabolite M12 [extracellular space] ⇌ Donepezil Metabolite M12 [periplasm]

439. Glucuronate transport in via proton symport Donepezil Metabolite M12, periplasmatic
   Donepezil Metabolite M12 [periplasm] + H+ [periplasm] → Donepezil Metabolite M12 [cytosol] + H+ [cytosol]

440. Donepezil Metabolite M13 diffusion extracellular to periplasm
   Donepezil Metabolite M13 [extracellular space] ⇌ Donepezil Metabolite M13 [periplasm]

441. Glucuronate transport in via proton symport Donepezil Metabolite M13, periplasmatic
   Donepezil Metabolite M13 [periplasm] + H+ [periplasm] → Donepezil Metabolite M13 [cytosol] + H+ [cytosol]

442. Donepezil Metabolite M14 diffusion extracellular to periplasm
   Donepezil Metabolite M14 [extracellular space] ⇌ Donepezil Metabolite M14 [periplasm]

443. Glucuronate transport in via proton symport Donepezil Metabolite M14, periplasmatic
   Donepezil Metabolite M14 [periplasm] + H+ [periplasm] → Donepezil Metabolite M14 [cytosol] + H+ [cytosol]

444. beta-glucuronidase reaction product export Donepezil Metabolite M9, periplasmatic
   Donepezil Metabolite M9 [cytosol] → Donepezil Metabolite M9 [periplasm]

445. Donepezil Metabolite M9 diffusion extracellular to periplasm
   Donepezil Metabolite M9 [extracellular space] ⇌ Donepezil Metabolite M9 [periplasm]

446. Etravarine Dihydroxylated Glucuronide diffusion extracellular to periplasm
   Etravarine Dihydroxylated Glucuronide [extracellular space] ⇌ Etravarine Dihydroxylated Glucuronide [periplasm]

447. Glucuronate transport in via proton symport Etravarine Dihydroxylated Glucuronide, periplasmatic
   Etravarine Dihydroxylated Glucuronide [periplasm] + H+ [periplasm] → Etravarine Dihydroxylated Glucuronide [cytosol] + H+ [cytosol]